Cardiolipin Biosynthesis CL(18:1(9Z)/22:6(4Z,7Z,10Z,13Z,16Z,19Z)/22:5(7Z,10Z,13Z,16Z,19Z)/22:5(4Z,7Z,10Z,13Z,16Z)) (SMP0094724, PW095745)

Organism: Rattus norvegicus
Category: Metabolic

Description
Cardiolipin (CL) is an important component of the inner mitochondrial membrane where it constitutes about 20% of the total lipid composition. It is essential for the optimal function of numerous enzymes that are involved in mitochondrial energy metabolism (Wikipedia). Cardiolipin biosynthesis occurs mainly in the mitochondria, but there also exists an alternative synthesis route for CDP-diacylglycerol that takes place in the endoplasmic reticulum. This second route may supplement this pathway. All membrane-localized enzymes are coloured dark green in the image. First, dihydroxyacetone phosphate (or glycerone phosphate) from glycolysis is used by the cytosolic enzyme glycerol-3-phosphate dehydrogenase [NAD(+)] to synthesize sn-glycerol 3-phosphate. Second, the mitochondrial outer membrane enzyme glycerol-3-phosphate acyltransferase esterifies an acyl-group to the sn-1 position of sn-glycerol 3-phosphate to form 1-acyl-sn-glycerol 3-phosphate (lysophosphatidic acid or LPA). Third, the enzyme 1-acyl-sn-glycerol-3-phosphate acyltransferase converts LPA into phosphatidic acid (PA or 1,2-diacyl-sn-glycerol 3-phosphate) by esterifying an acyl-group to the sn-2 position of the glycerol backbone. PA is then transferred to the inner mitochondrial membrane to continue cardiolipin synthesis. Fourth, magnesium-dependent phosphatidate cytidylyltransferase catalyzes the conversion of PA into CDP-diacylglycerol. Fifth, CDP-diacylglycerol--glycerol-3-phosphate 3-phosphatidyltransferase synthesizes phosphatidylglycerophosphate (PGP). Sixth, phosphatidylglycerophosphatase and protein-tyrosine phosphatase dephosphorylates PGP to form phosphatidylglycerol (PG). Last, cardiolipin synthase catalyzes the synthesis of cardiolipin by transferring a phosphatidyl group from a second CDP-diacylglycerol to PG. It requires a divalent metal cation cofactor.

Reactions
1. NADH + Dihydroxyacetone phosphate + Hydrogen Ion => NAD + Glycerol 3-phosphate; enzyme: Glycerol-3-phosphate dehydrogenase [NAD(+)], cytoplasmic (Gpd1l)
2. Oleoyl-CoA + Glycerol 3-phosphate => Coenzyme A + LPA(18:1(9Z)/0:0); enzyme: Glycerol-3-phosphate acyltransferase 2, mitochondrial (Gpat2)
3. Docosahexaenoyl-CoA + LPA(18:1(9Z)/0:0) => Coenzyme A + PA(18:1(9Z)/22:6(4Z,7Z,10Z,13Z,16Z,19Z)); enzyme: 1-acylglycerol-3-phosphate O-acyltransferase 1
4. Transport: PA(18:1(9Z)/22:6(4Z,7Z,10Z,13Z,16Z,19Z)) [Mitochondrial Outer Membrane] => PA(18:1(9Z)/22:6(4Z,7Z,10Z,13Z,16Z,19Z)) [Mitochondrial Inner Membrane]
5. Cytidine triphosphate + PA(18:1(9Z)/22:6(4Z,7Z,10Z,13Z,16Z,19Z)) => CDP-DG(18:1(9Z)/22:6(4Z,7Z,10Z,13Z,16Z,19Z)) + Pyrophosphate; enzyme: Phosphatidate cytidylyltransferase (Cds2); EC 2.7.7.41
6. CDP-DG(18:1(9Z)/22:6(4Z,7Z,10Z,13Z,16Z,19Z)) + Glycerol 3-phosphate => Cytidine monophosphate + PGP(18:1(9Z)/22:6(4Z,7Z,10Z,13Z,16Z,19Z)); enzyme: CDP-diacylglycerol--glycerol-3-phosphate 3-phosphatidyltransferase (Pgs1); EC 2.7.8.5
7. Water + PGP(18:1(9Z)/22:6(4Z,7Z,10Z,13Z,16Z,19Z)) => PG(18:1(9Z)/22:6(4Z,7Z,10Z,13Z,16Z,19Z)) + Phosphate; enzyme: Phosphatidylglycerophosphatase and protein-tyrosine phosphatase 1 (Ptpmt1)
8. PG(18:1(9Z)/22:6(4Z,7Z,10Z,13Z,16Z,19Z)) + CDP-DG(22:5(7Z,10Z,13Z,16Z,19Z)/22:5(4Z,7Z,10Z,13Z,16Z)) => CL(18:1(9Z)/22:6(4Z,7Z,10Z,13Z,16Z,19Z)/22:5(7Z,10Z,13Z,16Z,19Z)/22:5(4Z,7Z,10Z,13Z,16Z)) + Cytidine monophosphate; enzyme: Cardiolipin synthase (CMP-forming) (Crls1)

Linked pathways
Glycolysis via Dihydroxyacetone phosphate

Proteins
Phosphatidate cytidylyltransferase (Cds2, G3V8W2); Phosphatidylglycerophosphatase and protein-tyrosine phosphatase 1 (Ptpmt1, G3V7B6); CDP-diacylglycerol--glycerol-3-phosphate 3-phosphatidyltransferase (Pgs1, D4A5W8); Cardiolipin synthase (CMP-forming) (Crls1, Q5U2V5); Glycerol-3-phosphate dehydrogenase [NAD(+)] (Gpd1l, D3ZAP9); Glycerol-3-phosphate acyltransferase 2, mitochondrial (Gpat2, D3ZI76); 1-acylglycerol-3-phosphate O-acyltransferase 1

Metabolites
CDP-DG(18:1(9Z)/22:6(4Z,7Z,10Z,13Z,16Z,19Z)); CDP-DG(22:5(7Z,10Z,13Z,16Z,19Z)/22:5(4Z,7Z,10Z,13Z,16Z)); CL(18:1(9Z)/22:6(4Z,7Z,10Z,13Z,16Z,19Z)/22:5(7Z,10Z,13Z,16Z,19Z)/22:5(4Z,7Z,10Z,13Z,16Z)); Coenzyme A; Cytidine monophosphate; Cytidine triphosphate; Dihydroxyacetone phosphate; Docosahexaenoyl-CoA; Glycerol 3-phosphate; Hydrogen Ion; LPA(18:1(9Z)/0:0); NAD; NADH; Oleoyl-CoA; PA(18:1(9Z)/22:6(4Z,7Z,10Z,13Z,16Z,19Z)); PG(18:1(9Z)/22:6(4Z,7Z,10Z,13Z,16Z,19Z)); PGP(18:1(9Z)/22:6(4Z,7Z,10Z,13Z,16Z,19Z)); Phosphate; Pyrophosphate; Water